reduced_model_S13 (LewisLabUCSD/iCHO3K): PROPANOATE METABOLISM
Organism: an organism or community that the file does not name
7 reactions and 16 genes.

1. 3-hydroxypropionate dehydrogenase, EC 1.1.1.59
   NAD+ + 3-hydroxypropanoate → H+ + NADH + malonate semialdehyde  (mitochondrion)

2. methylmalonate-semialdehyde dehydrogenase (malonic semialdehyde), mitochondrial, EC 1.2.1, 1.2.1.18, 1.2.1.27
   CoA + NAD+ + malonate semialdehyde → acetyl-coa + NADH + co2  (mitochondrion)
   Genes: Aldh6a1

3. 2-Hydroxybutyrate:NAD+ oxidoreductase, EC 1.1.1.27
   NAD+ + 2 hydroxybutyrate c4h7o3 ⇌ H+ + NADH + 2-oxobutanoate  (cytosol)
   Genes: Ldha or Ldhb or Uevld or Ldhd or LOC100770821 or LOC100751672

4. acetate-CoA ligase (ADP-forming), EC 6.2.1.13
   atp c10h12n5o13p3 + CoA + propionate (n-c3:0) → phosphate + adp c10h12n5o10p2 + propanoyl-coa  (cytosol)
   Genes: Acss2

5. Acetoacetate decarboxylation (irreversible), mitochondrial, EC 4.1.1.4
   H+ + acetoacetate → co2 + Acetone  (mitochondrion)

6. EC:1.2.7.2
   CoA + NAD+ + 2-oxobutanoate ⇌ NADH + co2 + propanoyl-coa  (mitochondrion)
   Genes: Bckdha and Bckdhb and Dld and LOC100759869

7. Propanoyl-CoA:FAD 2,3-oxidoreductase, mitochondrial, EC 1.3.8.7
   FAD + propanoyl-coa → FADH2 + acryloyl-coa(4-)  (mitochondrion)
   Genes: Acad8 or Acad9 or Acads or Acadsb